Glycine, serine and threonine metabolism in Yarrowia lipolytica
Subsystem of Genome-scale model of Yarrowia lipolytica W29 (yhong075-sketch/iyali26_gem), a genome-scale metabolic model of Yarrowia lipolytica. It holds 32 reactions and 26 genes.

1. Aminoacetone:oxygen oxidoreductase(deaminating)(flavin-containing), EC 1.4.3.4, 1.4.3.21, 1.4.3.6
   H2O + oxygen + aminoacetone => ammonium + hydrogen peroxide + methylglyoxal + H+_p+1  (cytoplasm)
   Genes: YALI1_A16422g [YALI1A16422g]

2. aspartate-semialdehyde dehydrogenase, EC 1.2.1.11
   H+_p+1 + NADPH + 4-phospho-L-aspartate => phosphate + NADP(+)_C21H28N7O17P3 + L-aspartate 4-semialdehyde  (cytoplasm)
   Genes: YALI1_D16809g [YALI1D16809g]

3. homoserine dehydrogenase (NADP), EC 1.1.1.3
   H+_p+1 + NADPH + L-aspartate 4-semialdehyde => NADP(+)_C21H28N7O17P3 + L-homoserine  (cytoplasm)
   Genes: YALI1_D01188g [YALI1D01188g]

4. L-allo-threonine dehydrogenase, EC 1.1.1.381
   NADP(+)_C21H28N7O17P3 + L-allothreonine <=> H+_p+1 + NADPH + L-2-amino-3-oxobutanoate  (cytoplasm)
   Genes: YALI1_C09773g [YALI1C09773g]

5. phosphoserine phosphatase (L-serine), EC 3.1.3.3
   H2O + 3-phospho-serine + 2 H+_p+1 => phosphate + L-serine  (cytoplasm)
   Genes: YALI1_B26749g [YALI1B26749g]

6. cystathionine beta-synthase, EC 4.2.1.22
   L-homocysteine + L-serine => H2O + L-cystathionine  (cytoplasm)
   Genes: COBRAProtein253 [YALI1E11255g]

7. cystathionine g-lyase, EC 4.4.1.1, 4.4.1.13
   H2O + L-cystathionine => ammonium + 2-oxobutanoate + L-cysteine  (cytoplasm)
   Genes: YALI1_D00614g [YALI1D00614g] or YALI1_F08705g [YALI1F08705g]

8. glycine hydroxymethyltransferase, EC 2.1.2.1
   L-serine + THF <=> H2O + 5,10-methylenetetrahydrofolate + L-glycine  (cytoplasm)
   Genes: YALI1_D28569g [YALI1D28569g] or YALI1_E19557g [YALI1E19557g]

9. L-Serine:glyoxylate aminotransferase, EC 2.6.1.45, 2.6.1.44
   glyoxylate + L-serine <=> L-glycine + hydroxypyruvate  (cytoplasm)
   Genes: YALI1_E19852g [YALI1E19852g]

10. L-Serine:pyruvate aminotransferase, EC 2.6.1.51, 2.6.1.44
   pyruvate + L-serine <=> L-alanine + hydroxypyruvate  (cytoplasm)
   Genes: YALI1_E19852g [YALI1E19852g]

11. glyoxylate/hydroxypyruvate reductase
   hydroxypyruvate <=> Glycerate  (cytoplasm)
   Genes: COBRAProtein996 [YALI1C15526g]

12. glycine:oxygen oxidoreductase;Aminoacetic acid:oxygen oxidoreductase
   H2O + oxygen + L-glycine => ammonium + glyoxylate + hydrogen peroxide  (cytoplasm)
   Genes: YALI1_F39058g [YALI1F39058g]

13. L-serine deaminase, EC 4.3.1.19, 4.2.1.22, 4.3.1.15, 4.3.1.17, 4.2.3.1, 4.1.99.1, 4.2.1.13
   L-serine => pyruvate + ammonium  (cytoplasm)
   Genes: COBRAProtein470 [YALI1E12987g]

14. L-serine dehydrogenase, EC 1.1.1.276
   NADP(+)_C21H28N7O17P3 + L-serine => 2 H+_p+1 + NADPH + L-alpha-formylglycine  (cytoplasm)
   Genes: YALI1_C09773g [YALI1C09773g]

15. phosphoserine transaminase, EC 2.6.1.52
   L-glutamate + 3-phospho-hydroxypyruvate + H+_p+1 => 2-oxoglutarate + 3-phospho-serine  (cytoplasm)
   Genes: YALI1_F09598g [YALI1F09598g]

16. serine racemase, EC 5.1.1.18, 5.1.1.1, 5.1.1.10
   L-serine <=> D-serine  (cytoplasm)
   Genes: YALI1_B25395g [YALI1B25395g]

17. glycine C-acetyltransferase, EC 2.3.1.29, 2.3.1.37
   CoA + L-2-amino-3-oxobutanoate => acetyl-CoA + L-glycine  (cytoplasm)

18. homoserine kinase, EC 2.7.1.39
   ATP + L-homoserine => ADP + O-phospho-L-homoserine  (cytoplasm)
   Genes: YALI1_F17962g [YALI1F17962g]

19. threonine synthase, EC 4.2.3.1
   H2O + O-phospho-L-homoserine => phosphate + L-threonine  (cytoplasm)
   Genes: YALI1_F30459g [YALI1F30459g]

20. L-threonine deaminase, EC 4.3.1.19, 4.3.1.17
   L-threonine => ammonium + 2-oxobutanoate  (cytoplasm)
   Genes: COBRAProtein470 [YALI1E12987g]

21. threonine aldolase, EC 4.1.2.5, 2.1.2.1, 4.1.2.48
   L-threonine => acetaldehyde + L-glycine  (cytoplasm)
   Genes: COBRAProtein461 [YALI1A22440g]

22. aspartate kinase, EC 2.7.2.4
   ATP + L-aspartate => ADP + 4-phospho-L-aspartate  (cytoplasm)
   Genes: YALI1_D14532g [YALI1D14532g]

23. glycine hydroxymethyltransferase, EC 2.1.2.1
   THF + L-serine => H2O + 5,10-methylenetetrahydrofolate + L-glycine  (mitochondria)
   Genes: YALI1_D28569g [YALI1D28569g] or YALI1_E19557g [YALI1E19557g]

24. glycine-cleavage complex (lipoamide), EC 1.8.1.4, 2.1.2.10
   L-glycine + lipoamide => CO2 + S(8)-aminomethyldihydrolipoamide  (mitochondria)
   Genes: COBRAProtein387 [YALI1E00574g] and YALI1_F04082g [YALI1F04082g] and YALI1_D26360g [YALI1D26360g] and COBRAProtein385 [YALI1A09694g]

25. glycine-cleavage system (lipoamide), EC 1.8.1.4, 2.1.2.10
   THF + S(8)-aminomethyldihydrolipoamide => 5,10-methylenetetrahydrofolate + ammonium + dihydrolipoamide  (mitochondria)
   Genes: COBRAProtein387 [YALI1E00574g] and YALI1_F04082g [YALI1F04082g] and YALI1_D26360g [YALI1D26360g] and COBRAProtein385 [YALI1A09694g]

26. glycine-cleavage complex (lipoamide), EC 1.8.1.4, 2.1.2.10
   NAD + dihydrolipoamide => NADH + lipoamide  (mitochondria)
   Genes: COBRAProtein387 [YALI1E00574g] and YALI1_F04082g [YALI1F04082g] and YALI1_D26360g [YALI1D26360g] and COBRAProtein385 [YALI1A09694g]

27. glycine-cleavage complex (lipoylprotein), EC 1.4.4.2
   H+_p+1 + L-glycine + lipoylprotein => CO2 + S(8)-aminomethyldihydrolipoylprotein  (mitochondria)
   Genes: COBRAProtein385 [YALI1A09694g]

28. glycine-cleavage complex (lipoylprotein), EC 2.1.2.10
   THF + S(8)-aminomethyldihydrolipoylprotein => 5,10-methylenetetrahydrofolate + ammonium + dihydrolipoylprotein  (mitochondria)
   Genes: YALI1_F04082g [YALI1F04082g]

29. glycine-cleavage complex (lipoylprotein), EC 1.8.1.4
   NAD + dihydrolipoylprotein => H+_p+1 + NADH + lipoylprotein  (mitochondria)
   Genes: YALI1_D26360g [YALI1D26360g]

30. L-allo-threonine aldolase, EC 4.1.2.5, 2.1.2.1, 4.1.2.48, 4.1.2.49
   L-allothreonine => acetaldehyde + L-glycine  (cytoplasm)
   Genes: COBRAProtein461 [YALI1A22440g]

31. L-threonine deaminase, EC 4.3.1.19
   L-threonine => 2-oxobutanoate + ammonium  (mitochondria)
   Genes: YALI1_D03047g [YALI1D03047g]

32. phosphoglycerate dehydrogenase, EC 1.1.1.95, 1.1.1.399
   NAD + 3-phosphoglycerate => NADH + 3-phospho-hydroxypyruvate  (cytoplasm)
   Genes: YALI1_F13505g [YALI1F13505g]